allWorkspace (diCenzo-Lab/011_2023_Soybean_FBA): genome-scale metabolic model of an organism or community that the file does not name
File allWorkspace.mat in the GitHub repository diCenzo-Lab/011_2023_Soybean_FBA.
soybeangeorge.mat; soybeangeorge.mat

The model has 1528 reactions, 1421 metabolites and 2852 genes. Metabolites by compartment: cytosol 688, plastid 489, mitochondrion 142, peroxisome 102.
The model file names no subsystems; reactions are grouped by the subsystem or pathway that their identifiers have in BiGG, VMH, KEGG or MetaCyc, so a group may be only a fragment of its pathway.

Subsystems (reactions, genes):
- Reactions with no subsystem: 1260, 2852
- Transport: 243, 0
- Exchange and demand reactions: 25, 0

Biomass reaction BiomassShoot: 22.0754 GDP-β-L-fucose [cytosol] + 16.4207 (S)-malate [cytosol] + 10.4071 succinate [cytosol] + 2.67899 ILE c [cytosol] + 1420.46 H2O [cytosol] + 9.24497 VAL c [cytosol] + 66.5721 LINOLEIC ACID c [cytosol] + 85.753 L-glutamate [cytosol] + 44.967 β-D-glucose [cytosol] + 261.917 CONIFERYL-ALCOHOL c [cytosol] + 21.0336 myo-inositol [cytosol] + 80.2328 sucrose [cytosol] + 7.69693 PHE c [cytosol] + 2.69447 ATP [cytosol] + 598.101 UDP-α-D-xylose [cytosol] + 2.69447 UTP c [cytosol] + 183.088 GDP-α-D-mannose [cytosol] + 2.69447 GTP [cytosol] + 2.69447 CTP c [cytosol] + 9.24734 citrate [cytosol] + 1059.91 ASN c [cytosol] + 19.0645 oleate [cytosol] + 3.27096 L-aspartate [cytosol] + 9.28434 SER c [cytosol] + 5.73563 5-OXOPROLINE c [cytosol] + 60.032 L-asparaginyl-tRNAasn [cytosol] + 52.6421 L-glutaminyl-tRNAgln [cytosol] + 106.706 L-alanyl-tRNAala [cytosol] + 755.545 STARCH p [plastid] + 27.2228 L-arginyl-tRNAarg [cytosol] + 60.0424 L-aspartyl-tRNAasp [cytosol] + 45.6044 Alpha-linolenate [cytosol] + 1103.04 CELLULOSE c [cytosol] + 3.19529 CHLOROPHYLL-A p [plastid] + 1.76692 CHLOROPHYLL-B p [plastid] + 24.2585 L-cysteinyl-tRNAcys [cytosol] + 24.7407 COUMARYL-ALCOHOL c [cytosol] + 6.71733 DATP c [cytosol] + 4.11707 DCTP c [cytosol] + 4.11707 DGTP c [cytosol] + 6.71733 TTP c [cytosol] + 55.6881 β-D-fructofuranose [cytosol] + 22.7417 palmitate [cytosol] + 52.6508 L-glutamyl-tRNAGlu [cytosol] + 12.8692 GLY c [cytosol] + 133.28 glycyl-tRNAgly [cytosol] + 213.634 UDP-α-D-galacturonate [cytosol] + 26.3117 L-histidyl-tRNAhis [cytosol] + 4.26587 L-isoleucyl-tRNAile [cytosol] + 42.4295 L-leucyl-tRNAleu [cytosol] + 58.7499 L-lysyl-tRNAlys [cytosol] + 19.6975 L-methionyl-tRNAmet [cytosol] + 46.2742 L-phenylalanyl-tRNAphe [cytosol] + 2.88841 L-proline [cytosol] + 32.0128 L-prolyl-tRNApro [cytosol] + 16.6021 UDP-L-rhamnose [cytosol] + 33.9662 SINAPYL-ALCOHOL c [cytosol] + 115.558 UDP-β-L-arabinopyranose [cytosol] + 4.5836 THR c [cytosol] + 56.8168 GDP-β-L-galactose [cytosol] + 10.904 stearate [cytosol] + 56.0929 L-seryl-tRNAser [cytosol] + 60.1855 L-threonyl-tRNAthr [cytosol] + 39.5088 L-tryptophanyl-tRNAtrp [cytosol] + 46.876 L-tyrosyl-tRNAtyr [cytosol] + 36.1629 L-tyrosyl-tRNAtyr [cytosol] => BiomassShoot c [cytosol] + 1577.43 H+ [cytosol] + 943.895 UDP [cytosol] + 32.4465 diphosphate [cytosol] + 261.98 GDP [cytosol] + 106.706 ALA-tRNAs c [cytosol] + 27.2228 tRNAarg [cytosol] + 60.032 ASN-tRNAs c [cytosol] + 60.0424 ASP-tRNAs c [cytosol] + 24.2585 CYS-tRNAs c [cytosol] + 52.6508 GLT-tRNAs c [cytosol] + 52.6421 GLN-tRNAs c [cytosol] + 133.28 GLY-tRNAs c [cytosol] + 26.3117 HIS-tRNAs c [cytosol] + 4.26587 ILE-tRNAs c [cytosol] + 42.4295 LEU-tRNAs c [cytosol] + 58.7499 LYS-tRNAs c [cytosol] + 19.6975 MET-tRNAs c [cytosol] + 46.2742 PHE-tRNAs c [cytosol] + 32.0128 PRO-tRNAs c [cytosol] + 56.0929 SER-tRNAs c [cytosol] + 60.1855 THR-tRNAs c [cytosol] + 39.5088 TRP-tRNAs c [cytosol] + 46.876 TYR-tRNAs c [cytosol] + 36.1629 VAL-tRNAs c [cytosol]

Biomass reaction BiomassRoot: 29.8628 GDP-β-L-fucose + 47.3207 (S)-malate + 29.0157 succinate + 4.0564 ILE c + 1203.73 H2O + 14.0853 VAL c + 34.3359 LINOLEIC ACID c + 133.298 L-glutamate + 217.74 β-D-glucose + 354.311 CONIFERYL-ALCOHOL c + 31.7446 myo-inositol + 186.339 sucrose + 1.608 PHE c + 1.8997 ATP + 809.088 UDP-α-D-xylose + 1.8997 UTP c + 247.674 GDP-α-D-mannose + 1.8997 GTP + 1.8997 CTP c + 18.0875 citrate + 625.612 ASN c + 9.8329 oleate + 5.6998 L-aspartate + 4.6071 5-OXOPROLINE c + 38.5358 L-asparaginyl-tRNAasn + 31.0603 L-glutaminyl-tRNAgln + 59.0524 L-alanyl-tRNAala + 11.3225 L-arginyl-tRNAarg + 38.5425 L-aspartyl-tRNAasp + 23.5214 Alpha-linolenate + 1492.16 CELLULOSE c + 12.298 L-cysteinyl-tRNAcys + 33.4682 COUMARYL-ALCOHOL c + 10.2585 DATP c + 6.2875 DCTP c + 6.2875 DGTP c + 10.2585 TTP c + 143.941 β-D-fructofuranose + 17.0153 palmitate + 31.0654 L-glutamyl-tRNAGlu + 29.5985 GLY c + 87.1016 glycyl-tRNAgly + 288.997 UDP-α-D-galacturonate + 11.6441 L-histidyl-tRNAhis + 2.6695 L-isoleucyl-tRNAile + 26.9312 L-leucyl-tRNAleu + 33.2223 L-lysyl-tRNAlys + 9.9858 L-methionyl-tRNAmet + 26.2827 L-phenylalanyl-tRNAphe + 3.818 L-proline + 14.8459 L-prolyl-tRNApro + 22.4587 UDP-L-rhamnose + 45.9482 SINAPYL-ALCOHOL c + 208.681 UDP-β-L-arabinopyranose + 8.0531 THR c + 76.8596 GDP-β-L-galactose + 14.3211 stearate + 38.2022 L-seryl-tRNAser + 27.8314 L-threonyl-tRNAthr + 21.8596 L-tryptophanyl-tRNAtrp + 25.316 L-tyrosyl-tRNAtyr + 18.2784 L-tyrosyl-tRNAtyr => BiomassRoot c + 1445.35 H+ + 1329.22 UDP + 40.691 diphosphate + 354.397 GDP + 59.0524 ALA-tRNAs c + 11.3225 tRNAarg + 38.5358 ASN-tRNAs c + 38.5425 ASP-tRNAs c + 12.298 CYS-tRNAs c + 31.0654 GLT-tRNAs c + 31.0603 GLN-tRNAs c + 87.1016 GLY-tRNAs c + 11.6441 HIS-tRNAs c + 2.6695 ILE-tRNAs c + 26.9312 LEU-tRNAs c + 33.2223 LYS-tRNAs c + 9.9858 MET-tRNAs c + 26.2827 PHE-tRNAs c + 14.8459 PRO-tRNAs c + 38.2022 SER-tRNAs c + 27.8314 THR-tRNAs c + 21.8596 TRP-tRNAs c + 25.316 TYR-tRNAs c + 18.2784 VAL-tRNAs c